# Riboflavin metabolism - Bradyrhizobium sp. BWA-3-5
KEGG pathway brab00740
Organism: Bradyrhizobium sp. BWA-3-5 (Prokaryotes > Bacteria > Alphaproteobacteria > Bradyrhizobium)
Projected from a reference pathway through KEGG orthologs, so not all of it need apply to this organism.
Only part of this genome's gene assignments is listed here.
Class: Metabolism > Metabolism of cofactors and vitamins

## Reactions
* GTP => 2,5-Diamino-6-(5-phospho-D-ribosylamino)pyrimidin-4(3H)-one. GTP + 4 H2O <=> Formate + 2,5-Diamino-6-(5-phospho-D-ribosylamino)pyrimidin-4(3H)-one + 2 Orthophosphate (R00425, EC 3.5.4.25). Catalysed by 3,4-dihydroxy 2-butanone 4-phosphate synthase / GTP cyclohydrolase II: ribB (RX331_30510).
* 2,5-Diamino-6-(5-phospho-D-ribosylamino)pyrimidin-4(3H)-one => 5-Amino-6-(5'-phosphoribosylamino)uracil. 2,5-Diamino-6-(5-phospho-D-ribosylamino)pyrimidin-4(3H)-one + H2O <=> 5-Amino-6-(5'-phosphoribosylamino)uracil + Ammonia (R03459, EC 3.5.4.26). Catalysed by diaminohydroxyphosphoribosylaminopyrimidine deaminase / 5-amino-6-(5-phosphoribosylamino)uracil reductase: ribD (RX331_17090).
* 5-Amino-6-(5'-phosphoribosylamino)uracil => 5-Amino-6-(5'-phospho-D-ribitylamino)uracil. 5-Amino-6-(5'-phospho-D-ribitylamino)uracil + NADP+ <=> 5-Amino-6-(5'-phosphoribosylamino)uracil + NADPH + H+ (R03458, EC 1.1.1.193). Catalysed by diaminohydroxyphosphoribosylaminopyrimidine deaminase / 5-amino-6-(5-phosphoribosylamino)uracil reductase: ribD.
* D-Ribulose 5-phosphate => L-3,4-Dihydroxybutan-2-one 4-phosphate. D-Ribulose 5-phosphate <=> L-3,4-Dihydroxybutan-2-one 4-phosphate + Formate (R07281, EC 4.1.99.12). Catalysed by 3,4-dihydroxy 2-butanone 4-phosphate synthase / GTP cyclohydrolase II: ribB.
* Reduced FMN => Dimethylbenzimidazole. Reduced FMN + Oxygen <=> Dimethylbenzimidazole + D-Erythrose 4-phosphate + H2O (R09083, EC 1.13.11.79). Catalysed by 5,6-dimethylbenzimidazole synthase: bluB (RX331_26650), bluB (RX331_27390), bluB (RX331_30200), bluB (RX331_38570).
